Lactobacillus reuteri ATCC 53608 (Tjmoutinho/Lactobacillus): Pentose and glucuronate interconversions
Organism: Limosilactobacillus reuteri subsp. suis
10 reactions and 14 genes.
The model file names no subsystems; reactions are grouped by the subsystem or pathway that their identifiers have in BiGG, VMH, KEGG or MetaCyc, so a group may be only a fragment of its pathway.

1. ATP:D-ribulose 5-phosphotransferase, EC 2.7.1.16, 2.7.1.47
   ATP + D-Ribulose <=> ADP + H+ + D-Ribulose5-phosphate  (cytosol)
   Genes: 927703_._3_._peg_._1569 or 927703_._3_._peg_._7

2. D-xylose aldose-ketose-isomerase, EC 5.3.1.5
   Xylose <=> D-Lyxulose  (cytosol)
   Genes: 927703_._3_._peg_._1623 or 927703_._3_._peg_._1635

3. ATP:D-xylulose 5-phosphotransferase, EC 2.7.1.17
   ATP + D-Lyxulose <=> ADP + H+ + D-Xylulose5-phosphate  (cytosol)
   Genes: 927703_._3_._peg_._1622

4. L-ribulose-5-phosphate 4-epimerase, EC 5.1.3.4
   L-ribulose-5-phosphate <=> D-Xylulose5-phosphate  (cytosol)
   Genes: 927703_._3_._peg_._1568

5. UTP:alpha-D-glucose-1-phosphate uridylyltransferase, EC 2.7.7.9
   UTP + Glucose-1-phosphate <=> PPi + UDP-glucose  (cytosol)
   Genes: 927703_._3_._peg_._1689

6. L-Arabitol:NADP+ 1-oxidoreductase, EC 1.1.1.21
   NADP + L-Lyxitol <=> NADPH + H+ + L-Arabinose  (cytosol)
   Genes: 927703_._3_._peg_._1068 or 927703_._3_._peg_._1565 or 927703_._3_._peg_._87 or 927703_._3_._peg_._909

7. L-Arabinose aldose-ketose-isomerase, EC 5.3.1.4
   L-Arabinose <=> L-Ribulose  (cytosol)
   Genes: 927703_._3_._peg_._1567

8. ATP:L-ribulose 5-phosphotransferase, EC 2.7.1.16
   ATP + L-Ribulose <=> ADP + H+ + L-ribulose-5-phosphate  (cytosol)
   Genes: 927703_._3_._peg_._1569

9. L-ribulose-5-phosphate 3-epimerase, EC 5.-.-.-, 5.1.3.1, 5.1.3.22
   L-ribulose-5-phosphate <=> L-Xylulose 5-phosphate  (cytosol)
   Genes: 927703_._3_._peg_._697

10. L-xylulose 1-phosphate glycolaldehyde-lyase (glycerone-phosphate-forming), EC 4.1.2.19
   L-Xylulose 1-phosphate <=> Glycerone-phosphate + Glycolaldehyde  (cytosol)
   Genes: 927703_._3_._peg_._804

Genes: 927703_._3_._peg_._1622, 927703_._3_._peg_._1568, 927703_._3_._peg_._1569, 927703_._3_._peg_._7, 927703_._3_._peg_._1567, 927703_._3_._peg_._1623, 927703_._3_._peg_._1635, 927703_._3_._peg_._1689, 927703_._3_._peg_._697, 927703_._3_._peg_._1068, 927703_._3_._peg_._1565, 927703_._3_._peg_._87, 927703_._3_._peg_._909, 927703_._3_._peg_._804